sucrose biosynthesis III in Phycisphaera mikurensis
Subsystem of Phycisphaera-mikurensis (paromita98/RECONSTRUCTION-OF-GENOME-SCALE-METABOLIC-MODEL), a genome-scale metabolic model of Phycisphaera mikurensis. It holds 7 reactions and 1 gene.

reaction | equation | compartment | EC | gene rule | PMID
rxn00558_c0: D-glucose-6-phosphate aldose-ketose-isomerase | D-glucose-6-phosphate <=> D-fructose-6-phosphate | cytosol | 5.3.1.9 | NC_017080_1_3277846_3279411 | -
rxn00553_c0: UDPglucose:D-fructose-6-phosphate 2-alpha-D-glucosyltransferase | UDP-glucose + D-fructose-6-phosphate => UDP + 6-Phosphosucrose | cytosol | 2.4.1.14 | - | -
rxn00578_c0: sucrose-6F-phosphate phosphohydrolase | H2O + 6-Phosphosucrose => Phosphate + Sucrose | cytosol | 3.1.3.24 | - | -
rxn15062_c0: UDP-glucose:D-fructose-6-phosphate 2-alpha-D-glucosyltransferase | UDP-glucose + 6-O-phosphonato-beta-D-fructofuranose <=> UDP + 6-Phosphosucrose | cytosol | 2.4.1.14 | - | -
rxn02380_c0: beta-D-Glucose 6-phosphate ketol-isomerase | beta-D-Glucose 6-phosphate <=> D-fructose-6-phosphate | cytosol | 5.3.1.9 | NC_017080_1_3277846_3279411 | -
rxn01977_c0: alpha-D-Glucose 6-phosphate ketol-isomerase | D-glucose-6-phosphate <=> beta-D-Glucose 6-phosphate | cytosol | 5.3.1.9 | NC_017080_1_3277846_3279411 | -
rxn15364_c0: alpha-D-Glucose 6-phosphate ketol-isomerase | 6-O-phosphonato-alpha-D-glucopyranose <=> 6-O-phosphonato-beta-D-fructofuranose | cytosol | 5.3.1.9 | NC_017080_1_3277846_3279411 | -